Toluene degradation in Pseudomonas putida S16
Subsystem of Path2Models BMID000000140458, a genome-scale metabolic model of Pseudomonas putida S16. It holds 6 reactions and 8 genes.
The model assigns no subsystems; reactions are grouped by the KEGG pathway of their KEGG reaction, so a group may be only a fragment of its pathway. Arrows are two-way because the pipeline did not curate directions.

1. 4-Methylmuconolactone lyase (decyclizing), EC 5.5.1.1, 5.5.1.7
   H(+) + 3-methyl-cis,cis-muconate ⇌ 4-carboxylatomethyl-4-methylbut-2-en-1,4-olide(1-)  (intracellular)
   Genes: PPS_3181

2. 4-Methylcatechol:oxygen 1,2-oxidoreductase(decyclizing), EC 1.13.11.1
   2 H(+) + 3-methyl-cis,cis-muconate ⇌ dioxygen + 4-methylcatechol  (intracellular)
   Genes: PPS_2760 or PPS_3179

3. toluene,NADH:oxygen oxidoreductase (1,2-hydroxylating), EC 1.14.12.11
   H(+) + NADH(2-) + dioxygen + toluene ⇌ toluene-cis-1,2-dihydrodiol + NAD(+)  (intracellular)
   Genes: PPS_2607

4. Toluene,NADPH:oxogen oxidoreductase (3-hydroxylating), EC 1.14.13.-
   H2O + 3-phenylphenol + NADP(+) ⇌ H(+) + dioxygen + NADPH + toluene  (intracellular)
   Genes: PPS_3998

5. muconate cycloisomerase, EC 5.5.1.1
   H(+) + 3-methyl-cis,cis-muconate ⇌ 4-carboxylatomethyl-3-methylbut-2-en-1,4-olide(1-)  (intracellular)
   Genes: PPS_3181

6. R05599, EC 4.2.1.-
   H2O + (E)-2-benzylidenesuccinyl-CoA(5-) ⇌ 2-carboxymethyl-3-hydroxyphenylpropionyl-CoA  (intracellular)
   Genes: MetaCyc_GH0R_1472_MONOMER or MetaCyc_GH0R_2650_MONOMER or MetaCyc_GH0R_3392_MONOMER